KBase model GCF_001281115.1: genome-scale metabolic model of Arthrobacter sp. 'calajunan'

The model has 1163 reactions, 1072 metabolites and 822 genes. Metabolites by compartment: cytosol 977, extracellular space 95.
The model file names no subsystems; reactions are grouped by the subsystem or pathway that their identifiers have in BiGG, VMH, KEGG or MetaCyc, so a group may be only a fragment of its pathway.

Subsystems (reactions, genes):
- Reactions with no subsystem: 197, 193
- Exchange and demand reactions: 97, 0
- Glycerophospholipid metabolism: 72, 14
- Transport: 60, 71
- Purine metabolism: 56, 43
- Pyrimidine metabolism: 38, 33
- Transport, Inner Membrane: 33, 36
- Fatty acid biosynthesis: 28, 24
- Glycine, serine and threonine metabolism: 25, 32
- Arginine and proline metabolism: 22, 24
- Porphyrin and chlorophyll metabolism: 22, 16
- Valine, leucine and isoleucine degradation: 20, 31
- Phenylalanine, tyrosine and tryptophan biosynthesis: 19, 22
- Glycolysis / Gluconeogenesis: 18, 35
- Fatty acid elongation: 18, 19
- Lipopolysaccharide biosynthesis: 18, 0
- Histidine metabolism: 17, 27
- Cysteine and methionine metabolism: 16, 16
- Alanine, aspartate and glutamate metabolism: 16, 27
- Ubiquinone and other terpenoid-quinone biosynthesis: 16, 15
- Glyoxylate and dicarboxylate metabolism: 14, 23
- Folate biosynthesis: 13, 9
- Terpenoid backbone biosynthesis: 13, 8
- Amino sugar and nucleotide sugar metabolism: 13, 15
- Nicotinate and nicotinamide metabolism: 12, 11
- Pentose phosphate pathway: 12, 11
- Pantothenate and CoA biosynthesis: 11, 9
- Citrate cycle (TCA cycle): 10, 8
- Lipopolysaccharide Biosynthesis / Recycling: 10, 0
- Oxidative Phosphorylation: 9, 18
- Riboflavin metabolism: 9, 5
- Lysine biosynthesis: 9, 6
- Propanoate metabolism: 8, 11
- Valine, leucine and isoleucine biosynthesis: 8, 7
- Peptidoglycan biosynthesis: 7, 5
- Inositol phosphate metabolism: 7, 7
- Fatty Acid Degradation: 7, 21
- Phenylalanine metabolism: 7, 12
- One carbon pool by folate: 7, 13
- Pyruvate metabolism: 6, 8
- Inorganic Ion Transport and Metabolism: 6, 15
- Starch and sucrose metabolism: 6, 5
- Streptomycin biosynthesis: 6, 11
- beta-Alanine metabolism: 6, 18
- Thiamine metabolism: 6, 6
- Cofactor and Prosthetic Group Biosynthesis: 5, 7
- Transport, extracellular: 5, 5
- Nitrogen metabolism: 5, 5
- Benzoate degradation: 4, 8
- Vitamin B6 metabolism: 4, 5
- Fructose and mannose metabolism: 4, 5
- Tyrosine metabolism: 4, 4
- Methane metabolism: 3, 3
- Tryptophan metabolism: 3, 3
- Transport, Vacuolar: 3, 3
- Galactose metabolism: 3, 5
- L-idonate degradation: 3, 2
- Citric Acid Cycle: 3, 6
- D-Glutamine and D-glutamate metabolism: 3, 4
- Biotin metabolism: 3, 3
- Synthesis and degradation of ketone bodies: 3, 4
- Alternate Carbon Metabolism: 3, 2
- Glycerolipid metabolism: 3, 9
- Cysteine Metabolism: 2, 3
- Ascorbate and aldarate metabolism: 2, 1
- Carbon fixation in photosynthetic organisms: 2, 2
- Sulfur metabolism: 2, 1
- Transport, Outer Membrane Porin: 2, 3
- Pentose and glucuronate interconversions: 2, 3
- superpathway of chorismate metabolism: 2, 3
- Lysine degradation: 2, 11
- Glutathione metabolism: 2, 6
- adenosylcobalamin biosynthesis II (aerobic): 2, 2
- D-Alanine metabolism: 2, 2
- aerobic respiration I (cytochrome c): 2, 6
- long-chain fatty acid activation: 2, 7
- Valine, leucine, and isoleucine metabolism: 2, 6
- Lipid A-core biosynthesis (E. coli K-12): 2, 0
- S-adenosyl-L-methionine cycle I: 1, 1
- (aminomethyl)phosphonate degradation: 1, 1
- Methionine Metabolism: 1, 1
- Purine and Pyrimidine Biosynthesis: 1, 1
- Cyanoamino acid metabolism: 1, 1
- glycerol degradation I: 1, 1
- Butirosin and neomycin biosynthesis: 1, 1
- Teichoic acid biosynthesis: 1, 1
- Peptidoglycan Metabolism: 1, 2
- 1,3-propanediol biosynthesis (engineered): 1, 1
- Lipoic acid metabolism: 1, 2
- superoxide radicals degradation: 1, 1
- TCA cycle VII (acetate-producers): 1, 1
- Alanine and Aspartate Metabolism: 1, 1
- Lipids: 1, 1
- heterolactic fermentation: 1, 1
- ATP biosynthesis: 1, 5
- Butanoate metabolism: 1, 8
- ophiobolin F biosynthesis: 1, 1
- enterobacterial common antigen biosynthesis: 1, 1
- Quinone Biosynthesis: 1, 1
- pyruvate fermentation to hexanol (engineered): 1, 1
- pyruvate to cytochrome bo oxidase electron transfer: 1, 2
- Methionine and cysteine metabolism: 1, 1
- Carbon fixation pathways in prokaryotes: 1, 5
- superpathway of cytosolic glycolysis (plants), pyruvate dehydrogenase and TCA cycle: 1, 1
- Channel-type facilitator: 1, 6
- trehalose biosynthesis I: 1, 1
- Inositol Metabolism: 1, 1
- Nucleotide Metabolism: 1, 1
- superpathway of histidine, purine, and pyrimidine biosynthesis: 1, 1
- Respiration: 1, 1
- sedoheptulose bisphosphate bypass: 1, 1
- Alternate Carbon: 1, 1
- pentose phosphate pathway (oxidative branch) I: 1, 1
- Fatty acid activation: 1, 7
- superpathway of (Kdo)2-lipid A biosynthesis: 1, 0
- Fatty acid synthesis: 1, 0
- L-lysine biosynthesis I: 1, 0

Biomass reaction GramNegativeBiomass auto biomass: 35.5403 H2O + 40.1102 ATP + 0.00309647 NAD + 0.00309647 NADP + 0.00309647 CoA + 0.00309647 FAD + 0.00309647 Pyridoxal phosphate + 0.00309647 S-Adenosyl-L-methionine + 0.219088 L-Glutamate + 0.00309647 Heme + 0.00309647 Mn2+ + 0.50987 Glycine + 0.00309647 Zn2+ + 0.427934 L-Alanine + 0.135407 GTP + 0.285438 L-Lysine + 0.200831 L-Aspartate + 0.00309647 GSH + 0.00309647 Sulfate + 0.246697 L-Arginine + 0.0841036 CTP + 0.219088 L-Glutamine + 0.179456 L-Serine + 0.00309647 TPP + 0.00309647 Cu2+ + 0.127801 L-Methionine + 0.0908319 UTP + 0.00309647 Ca2+ + 0.0472019 L-Tryptophan + 0.154519 L-Phenylalanine + 0.120677 L-Tyrosine + 0.0761465 L-Cysteine + 0.00309647 Tetrahydrofolate + 0.00309647 Cl- + 0.375389 L-Leucine + 0.0114371 dATP + 0.00309647 Putrescine + 0.0792636 L-Histidine + 0.184355 L-Proline + 0.200831 L-Asparagine + 0.00309647 Co2+ + 0.352233 L-Valine + 0.211073 L-Threonine + 0.00309647 Calomide + 0.00309647 10-Formyltetrahydrofolate + 0.00309647 K+ + 0.00309647 Riboflavin + 0.0205995 dGTP + 0.00309647 Mg + 0.00309647 Spermidine + 0.241799 L-Isoleucine + 0.00309647 5-Methyltetrahydrofolate + 0.0205995 dCTP + 0.0114371 TTP + 0.00309647 Siroheme + 0.0250106 Bactoprenyl diphosphate + 0.00309647 Fe2+ + 0.00309647 fe3 + 0.00309647 ACP + 0.00309647 2-Demethylmenaquinone 8 + 0.0250106 core oligosaccharide lipid A + 0.00309647 Menaquinone 8 + 0.010648 phosphatidylethanolamine dioctadecanoyl + 0.010648 Phosphatidylglycerol dioctadecanoyl + 0.00309647 Ubiquinone-8 + 0.0250106 Peptidoglycan polymer (n subunits) + 0.010648 Diisoheptadecanoylphosphatidylethanolamine + 0.010648 Dianteisoheptadecanoylphosphatidylethanolamine + 0.010648 Diisoheptadecanoylphosphatidylglycerol + 0.010648 Dianteisoheptadecanoylphosphatidylglycerol + 0.010648 Stearoylcardiolipin (B. subtilis) + 0.010648 Isoheptadecanoylcardiolipin (B. subtilis) + 0.010648 Anteisoheptadecanoylcardiolipin (B. subtilis) + Protein biosynthesis + DNA replication + RNA transcription => 40 ADP + 39.9969 Phosphate + 0.484591 PPi + 40 H+ + 0.00309647 Dimethylbenzimidazole + 0.00309647 Cobinamide + Biomass + 0.00309647 apo-ACP + 0.0250106 Peptidoglycan polymer (n-1 subunits)